One subsystem of KBase model GCF_000477415.1, a genome-scale metabolic model of Mycoplasma parvum str. Indiana: 16 reactions.
The model file names no subsystems; reactions are grouped by the subsystem or pathway that their identifiers have in BiGG, VMH, KEGG or MetaCyc, so a group may be only a fragment of its pathway.

- CTP + KDO => PPi + H+ + CMP-KDO in the cytosol. CTP:3-deoxy-D-manno-octulosonate cytidylyltransferase (EC 2.7.7.38), no gene assigned. KEGG R03351.
- CMP-KDO + KDO-lipid IV(A) => CMP + H+ + kdo2-lipid iva in the cytosol. CMP-3-deoxy-D-manno-oct-2-ulosonate:(KDO)-lipid IVA 3-deoxy-D-manno-oct-2-ulosonate transferase (EC 2.4.99.13), no gene assigned. KEGG R06285.
- kdo2-lipid iva + Dodecanoyl-ACP => Lauroyl-KDO2-lipid IV(A) + ACP in the cytosol. Endotoxin Synthesis (lauroyl transferase) (EC 2.3.1.-, 2.3.1.241), no gene assigned. KEGG R05146.
- Lauroyl-KDO2-lipid IV(A) + Myristoyl-ACP => kdo2-lipid a + ACP in the cytosol. Endotoxin Synthesis (myristoyl transferase) (EC 2.3.1.-), no gene assigned. KEGG R05075.
- CMP-KDO + Lipid IV(A) => CMP + H+ + KDO-lipid IV(A) in the cytosol. CMP-3-deoxy-D-manno-oct-2-ulosonate:lipid IVA 3-deoxy-D-manno-oct-2-ulosonate transferase (EC 2.4.99.12), no gene assigned. KEGG R04658.
- Sedoheptulose7-phosphate => D-Glycero-D-manno-heptose7-phosphate in the cytosol. D-glycero-beta-D-manno-heptose-7-phosphate aldose-ketose-isomerase (EC 5.3.1.28), no gene assigned. KEGG R09768.
- ATP + D-Glycero-D-manno-heptose7-phosphate => ADP + H+ + D-Glycero-D-manno-heptose1-7-bisphosphate in the cytosol. ATP:D-glycero-beta-D-manno-heptose 7-phosphate 1-phosphotransferase (EC 2.7.1.167), no gene assigned. KEGG R05646.
- H2O + D-Glycero-D-manno-heptose1-7-bisphosphate => Phosphate + D-Glycero-D-manno-heptose1-phosphate in the cytosol. D-glycero-beta-D-manno-heptose 1,7-bisphosphate 7-phosphohydrolase (EC 3.1.3.82), no gene assigned. KEGG R05647.
- ATP + D-Glycero-D-manno-heptose1-phosphate => PPi + ADP-D-glycero-D-manno-heptose in the cytosol. ATP:D-glycero-beta-D-manno-heptose 1-phosphate adenylyltransferase (EC 2.7.7.70), no gene assigned. KEGG R05644.
- ADP-D-glycero-D-manno-heptose => ADP-L-glycero-D-manno-heptose in the cytosol. ADP-D-glycero-D-manno-heptose 6-epimerase (EC 5.1.3.20), no gene assigned. KEGG R05176.
- UDP-N-acetylglucosamine + H+ + HMA => UDP-3-O-(beta-hydroxymyristoyl)-N-acetylglucosamine + ACP in the cytosol. (R)-3-Hydroxytetradecanoly-[acyl-carrier-protein]:UDP-N-acetyl-glucosamine 3-O-(3-hydroxytetradecanoyl)transferase (EC 2.3.1.129), no gene assigned. KEGG R04567.
- H2O + UDP-3-O-(beta-hydroxymyristoyl)-N-acetylglucosamine => Acetate + UDP-3-O-(beta-hydroxymyristoyl)-D-glucosamine in the cytosol. UDP-3-O-[(3R)-3-hydroxymyristoyl]-N-acetylglucosamine amidohydrolase (EC 3.5.1.108), no gene assigned. KEGG R04587.
- UDP-3-O-(beta-hydroxymyristoyl)-D-glucosamine + HMA => UDP-2,3-bis(3-hydroxytetradecanoyl)glucosamine + ACP in the cytosol. (3R)-3-hydroxymyristoyl-[acyl-carrier protein]:UDP-3-O-[(3R)-3-hydroxymyristoyl]-alpha-D-glucosamine N-acetyltransferase (EC 2.3.1.191), no gene assigned. KEGG R04550.
- H2O + UDP-2,3-bis(3-hydroxytetradecanoyl)glucosamine => 2 H+ + UMP + Lipid X in the cytosol. UDP-2,3-bis[(3R)-3-hydroxymyristoyl]-alpha-D-glucosamine 2,3-bis[(3R)-3-hydroxymyristoyl]-beta-D-glucosaminyl 1-phosphate phosphohydrolase (EC 3.6.1.54), no gene assigned. KEGG R04549.
- UDP-2,3-bis(3-hydroxytetradecanoyl)glucosamine + Lipid X => UDP + Lipid A disaccharide in the cytosol. UDP-2,3-bis(3-hydroxytetradecanoyl)glucosamine:2,3-bis-(3-hydroxytetradecanoyl)-alpha-D-glucosaminyl-1-phosphate 2,3-bis(3-hydroxytetradecanoyl)-glucosaminyltransferase (EC 2.4.1.182), no gene assigned. KEGG R04606.
- ATP + Lipid A disaccharide => ADP + H+ + Lipid IV(A) in the cytosol. ATP:2,3,2',3'-tetrakis(3-hydroxytetradecanoyl)-D-glucosaminyl-beta-D-1,6-glucosaminyl-alpha-phosphate 4-O'-phosphotransferase (EC 2.7.1.130), no gene assigned. KEGG R04657.

Subsystem: Lipopolysaccharide biosynthesis